One subsystem of The Consensus Genome-Scale Metabolic Model of Yeast (hongzhonglu/digital_cell_course), a genome-scale metabolic model of Saccharomyces cerevisiae S288C: 20 reactions and 29 genes.

1. hydrogen peroxide reductase (thioredoxin), EC 1.11.1.15
   H+ + hydrogen peroxide + TRX1 → 2 H2O + TRX1 disulphide  (peroxisome)
   Genes: (TRX2 and AHP1) or (TRX1 and AHP1)
   Evidence: PMID 14640681
   Note: MetaNetX ID curated (PR #220) | model.S(608,437) curated (PR #222)

2. thioredoxin, EC 1.11.1.15
   H+ + hydrogen peroxide + TRX1 → 2 H2O + TRX1 disulphide  (nucleus)
   Genes: (TRX2 and DOT5) or (DOT5 and TRX1)
   Evidence: PMID 12730197
   Note: MetaNetX ID curated (PR #220) | model.S(607,795) curated (PR #222)

3. Glutathione S-transferase 1 (EC 2.5.1.18) (GST-I)
   RX + glutathione ⇌ HX + R-S-glutathione  (endoplasmic reticulum)
   Genes: GTT1
   Note: added after new annotation (PR #142) | MetaNetX ID curated (PR #220)

4. Cys-Gly metallodipeptidase DUG1 (EC 3.4.13.-) (Deficient in utilization of glutathione protein 1) (GSH degradosomal complex subunit DUG1)
   H2O + R-S-Cysteinylglycine ⇌ L-glycine + S-Substituted L-cysteine  (cytoplasm)
   Genes: DUG1
   Note: added after new annotation (PR #142)

5. glutathione synthetase, EC 6.3.2.3
   ATP + L-gamma-glutamyl-L-cysteine + L-glycine → ADP + glutathione + H+ + phosphate  (cytoplasm)
   Genes: GSH2

6. g-glutamyltransferase, EC 2.3.2.2, 3.4.19.13
   glutathione + L-alanine → L-cysteinylglycine + L-gamma-glutamyl-L-alanine  (cytoplasm)
   Genes: ECM38

7. L-cysteinylglycine dipeptidase, EC 3.4.13.-
   H2O + L-cysteinylglycine ⇌ L-cysteine + L-glycine  (cytoplasm)
   Genes: DUG1
   Note: added after new annotation (PR #142)

8. gamma-glutamylcysteine synthetase, EC 6.3.2.2
   ATP + L-cysteine + L-glutamate → ADP + H+ + L-gamma-glutamyl-L-cysteine + phosphate  (cytoplasm)
   Genes: GSH1

9. glutathione peridoxase, EC 1.11.1.15, 1.11.1.9
   2 glutathione + hydrogen peroxide → glutathione disulfide + 2 H2O  (cytoplasm)
   Genes: URE2 or GPX2 or GRX1 or GRX2 or HYR1 or GPX1
   Note: rxnDirection curated (PR #227)

10. glutathione oxidoreductase, EC 1.8.1.7
   glutathione disulfide + H+ + NADPH → 2 glutathione + NADP(+)  (cytoplasm)
   Genes: (GRX1 and GLR1) or (GRX3 and GLR1) or (GRX2 and GLR1) or (GRX4 and GLR1)

11. Glutathione-specific gamma-glutamylcyclotransferase (Gamma-GCG) (EC 4.3.2.-)
   glutathione → L-cysteinylglycine + 5-oxo-L-proline  (cytoplasm)
   Genes: GCG1
   Note: added after new annotation (PR #142)

12. Glutathione S-transferase 1 (EC 2.5.1.18) (GST-I)
   glutathione + RX ⇌ HX + R-S-glutathione  (cytoplasm)
   Genes: GTO3 or ECM4
   Note: added after new annotation (PR #142) | MetaNetX ID curated (PR #220)

13. glutathione:dehydroascorbate oxidoreductase, EC 2.5.1.18, 1.8.5.1
   2 glutathione + dehydroascorbate ⇌ glutathione disulfide + ascorbate  (cytoplasm)
   Genes: ECM4
   Note: added after new annotation (PR #142) | MetaNetX ID curated (PR #220)

14. S-adenosylmethioninamine:cadaverine 3-aminopropyltransferase, EC 2.5.1.16
   S-adenosylmethioninamine + cadaverine → 5'-S-methyl-5'-thioadenosine + H+ + aminopropylcadaverine  (cytoplasm)
   Genes: SPE3 or SPE4
   Note: New rxns from databases curation (PR #304)

15. glutathione oxidoreductase, EC 1.8.1.7
   glutathione disulfide + H+ + NADPH → 2 glutathione + NADP(+)  (mitochondrion)
   Genes: GRX5 and GLR1
   Evidence: PMID 14672937

16. glutathione peroxidase, mitochondria
   2 glutathione + hydrogen peroxide → glutathione disulfide + 2 H2O  (mitochondrion)
   Genes: GRX5
   Evidence: PMID 12138088
   Note: rxnDirection curated (PR #227)

17. hydrogen peroxide reductase (thioredoxin), EC 1.11.1.15
   H+ + hydrogen peroxide + TRX1 → 2 H2O + TRX1 disulphide  (cytoplasm)
   Genes: (TSA2 and TRX2) or (TSA2 and TRX1)
   Evidence: PMID 15210711
   Note: MetaNetX ID curated (PR #220) | model.S(601,435) curated (PR #222)

18. thioredoxin reductase (NADPH), EC 1.8.1.9
   NADPH + TRX1 disulphide → NADP(+) + TRX1  (cytoplasm)
   Genes: (TRR1 and TRX2) or (TRR1 and TRX1) or TRR1
   Note: alternative MetaNetX ID MNXR137353 (PR #220) | model.S(601,796) curated (PR #222)

19. hydrogen peroxide reductase (thioredoxin), EC 1.11.1.15
   H+ + hydrogen peroxide + TRX1 → 2 H2O + TRX1 disulphide  (mitochondrion)
   Genes: PRX1 and TRX3
   Evidence: PMID 10821871
   Note: MetaNetX ID curated (PR #220) | model.S(606,436) curated (PR #222)

20. thioredoxin reductase (NADPH), EC 1.8.1.7, 1.8.1.9
   NADPH + TRX1 disulphide → NADP(+) + TRX1  (mitochondrion)
   Genes: (TRX3 and TRR2) or (TRX3 and GLR1)
   Evidence: PMID 15701801
   Note: alternative MetaNetX ID MNXR137353 (PR #220) | model.S(606,797) curated (PR #222)

Subsystem: Glutathione metabolism